Peptide metabolism in Blautia nov ERR2230073
Subsystem of AGORA2 Blautia nov ERR2230073, a genome-scale metabolic model of Blautia nov ERR2230073, version 2.01. It holds 18 reactions and 4 genes.

- L-alanyl-L-aspartate + Water <=> L-alanine + L-aspartate in the cytosol. Hydrolysis of L-alanyl-L-aspartate (EC 3.4.11.23), encoded by (ERR2230073.contigs.RAST.CDS.1999 or ERR2230073.contigs.RAST.CDS.376) or ERR2230073.contigs.RAST.CDS.548 or ERR2230073.contigs.RAST.CDS.1611.
- L-alanyl-L-glutamine + Water <=> L-alanine + L-glutamine in the cytosol. Hydrolysis of L-alanyl-L-glutamine (EC 3.4.11.23), encoded by (ERR2230073.contigs.RAST.CDS.376 or ERR2230073.contigs.RAST.CDS.1999) or ERR2230073.contigs.RAST.CDS.548 or ERR2230073.contigs.RAST.CDS.1611.
- L-alanyl-L-glutamate + Water <=> L-alanine + L-glutamate in the cytosol. Hydrolysis of L-alanyl-L-glutamate (EC 3.4.11.23), encoded by (ERR2230073.contigs.RAST.CDS.1999 or ERR2230073.contigs.RAST.CDS.376) or ERR2230073.contigs.RAST.CDS.548 or ERR2230073.contigs.RAST.CDS.1611.
- L-alanylglycine + Water <=> L-alanine + Glycine in the cytosol. Hydrolysis of L-alanylglycine (EC 3.4.11.23), encoded by (ERR2230073.contigs.RAST.CDS.1999 or ERR2230073.contigs.RAST.CDS.376) or ERR2230073.contigs.RAST.CDS.548 or ERR2230073.contigs.RAST.CDS.1611.
- L-alanyl-L-histidine + Water <=> L-alanine + L-histidine in the cytosol. Hydrolysis of L-alanyl-L-histidine (EC 3.4.11.23), encoded by (ERR2230073.contigs.RAST.CDS.376 or ERR2230073.contigs.RAST.CDS.1999) or ERR2230073.contigs.RAST.CDS.548 or ERR2230073.contigs.RAST.CDS.1611.
- L-alanyl-L-leucine + Water <=> L-alanine + L-leucine in the cytosol. Hydrolysis of L-alanyl-L-leucine (EC 3.4.11.23), encoded by (ERR2230073.contigs.RAST.CDS.376 or ERR2230073.contigs.RAST.CDS.1999) or ERR2230073.contigs.RAST.CDS.548 or ERR2230073.contigs.RAST.CDS.1611.
- L-alanyl-L-threonine + Water <=> L-alanine + L-threonine in the cytosol. Hydrolysis of L-alanyl-L-threonine (EC 3.4.11.23), encoded by (ERR2230073.contigs.RAST.CDS.1999 or ERR2230073.contigs.RAST.CDS.376) or ERR2230073.contigs.RAST.CDS.548 or ERR2230073.contigs.RAST.CDS.1611.
- Water + L-methionyl-L-alanine <=> L-alanine + L-methionine in the cytosol. Hydrolysis of L-methionyl-L-alanine (EC 3.4.11.23), encoded by (ERR2230073.contigs.RAST.CDS.376 or ERR2230073.contigs.RAST.CDS.1999) or ERR2230073.contigs.RAST.CDS.548 or ERR2230073.contigs.RAST.CDS.1611.
- Glycyl-L-methionine + Water <=> Glycine + L-methionine in the cytosol. Hydrolysis of Glycyl-L-methionine (EC 3.4.11.23), encoded by (ERR2230073.contigs.RAST.CDS.376 or ERR2230073.contigs.RAST.CDS.1999) or ERR2230073.contigs.RAST.CDS.548 or ERR2230073.contigs.RAST.CDS.1611.
- Glycyl-L-asparagine + Water <=> L-asparagine + Glycine in the cytosol. Hydrolysis of Glycyl-L-asparagine (EC 3.4.11.23), encoded by (ERR2230073.contigs.RAST.CDS.376 or ERR2230073.contigs.RAST.CDS.1999) or ERR2230073.contigs.RAST.CDS.548 or ERR2230073.contigs.RAST.CDS.1611.
- Glycyl-L-aspartate + Water <=> L-aspartate + Glycine in the cytosol. Hydrolysis of Glycyl-L-aspartate (EC 3.4.11.23), encoded by (ERR2230073.contigs.RAST.CDS.376 or ERR2230073.contigs.RAST.CDS.1999) or ERR2230073.contigs.RAST.CDS.548 or ERR2230073.contigs.RAST.CDS.1611.
- Glycyl-L-glutamine + Water <=> L-glutamine + Glycine in the cytosol. Hydrolysis of Glycyl-L-glutamine (EC 3.4.11.23), encoded by (ERR2230073.contigs.RAST.CDS.376 or ERR2230073.contigs.RAST.CDS.1999) or ERR2230073.contigs.RAST.CDS.548 or ERR2230073.contigs.RAST.CDS.1611.
- Glycyl-L-glutamate + Water <=> L-glutamate + Glycine in the cytosol. Hydrolysis of Glycyl-L-glutamate (EC 3.4.11.23), encoded by (ERR2230073.contigs.RAST.CDS.376 or ERR2230073.contigs.RAST.CDS.1999) or ERR2230073.contigs.RAST.CDS.548 or ERR2230073.contigs.RAST.CDS.1611.
- Glycylleucine + Water <=> Glycine + L-leucine in the cytosol. Hydrolysis of Glycylleucine (EC 3.4.11.2), encoded by (ERR2230073.contigs.RAST.CDS.1999 or ERR2230073.contigs.RAST.CDS.376) or ERR2230073.contigs.RAST.CDS.548 or ERR2230073.contigs.RAST.CDS.1611.
- Glycylphenylalanine + Water <=> Glycine + L-phenylalanine in the cytosol. Hydrolysis of Glycylphenylalanine (EC 3.4.11.2), encoded by (ERR2230073.contigs.RAST.CDS.376 or ERR2230073.contigs.RAST.CDS.1999) or ERR2230073.contigs.RAST.CDS.548 or ERR2230073.contigs.RAST.CDS.1611.
- Glycylproline + Water <=> Glycine + L-proline in the cytosol. Hydrolysis of Prolylglycine (EC 3.4.13.18), encoded by (ERR2230073.contigs.RAST.CDS.1999 or ERR2230073.contigs.RAST.CDS.376) or ERR2230073.contigs.RAST.CDS.548 or ERR2230073.contigs.RAST.CDS.1611.
- Glycyl-L-tyrosine + Water <=> Glycine + L-tyrosine in the cytosol. Hydrolysis of Glycyl-L-tyrosine (EC 3.4.11.23), encoded by (ERR2230073.contigs.RAST.CDS.1999 or ERR2230073.contigs.RAST.CDS.376) or ERR2230073.contigs.RAST.CDS.548 or ERR2230073.contigs.RAST.CDS.1611.
- Gly-Cys + Water => L-cysteine + Glycine in the cytosol. Gly-Cys aminopeptidase, encoded by (ERR2230073.contigs.RAST.CDS.1999 or ERR2230073.contigs.RAST.CDS.376) or ERR2230073.contigs.RAST.CDS.548 or ERR2230073.contigs.RAST.CDS.1611.

Genes: ERR2230073.contigs.RAST.CDS.1999, ERR2230073.contigs.RAST.CDS.376, ERR2230073.contigs.RAST.CDS.548, ERR2230073.contigs.RAST.CDS.1611